# Cardiolipin Biosynthesis CL(8:0/8:0/14:0/19:0) (SMP0345572)

Organism: Mus musculus
Category: Metabolite Pathway / Metabolic

## Summary
Cardiolipin (CL) is an important component of the inner mitochondrial membrane where it constitutes about 20% of the total lipid composition. It is essential for the optimal function of numerous enzymes that are involved in mitochondrial energy metabolism (Wikipedia). Cardiolipin biosynthesis occurs mainly in the mitochondria, but there also exists an alternative synthesis route for CDP-diacylglycerol that takes place in the endoplasmic reticulum. This second route may supplement this pathway. All membrane-localized enzymes are coloured dark green in the image. First, dihydroxyacetone phosphate (or glycerone phosphate) from glycolysis is used by the cytosolic enzyme glycerol-3-phosphate dehydrogenase [NAD(+)] to synthesize sn-glycerol 3-phosphate. Second, the mitochondrial outer membrane enzyme glycerol-3-phosphate acyltransferase esterifies an acyl-group to the sn-1 position of sn-glycerol 3-phosphate to form 1-acyl-sn-glycerol 3-phosphate (lysophosphatidic acid or LPA). Third, the enzyme 1-acyl-sn-glycerol-3-phosphate acyltransferase converts LPA into phosphatidic acid (PA or 1,2-diacyl-sn-glycerol 3-phosphate) by esterifying an acyl-group to the sn-2 position of the glycerol backbone. PA is then transferred to the inner mitochondrial membrane to continue cardiolipin synthesis. Fourth, magnesium-dependent phosphatidate cytidylyltransferase catalyzes the conversion of PA into CDP-diacylglycerol. Fifth, CDP-diacylglycerol--glycerol-3-phosphate 3-phosphatidyltransferase synthesizes phosphatidylglycerophosphate (PGP). Sixth, phosphatidylglycerophosphatase and protein-tyrosine phosphatase dephosphorylates PGP to form phosphatidylglycerol (PG). Last, cardiolipin synthase catalyzes the synthesis of cardiolipin by transferring a phosphatidyl group from a second CDP-diacylglycerol to PG. It requires a divalent metal cation cofactor.

## Reactions among these elements
1. Dihydroxyacetone phosphate + NADH => Glycerol 3-phosphate + NAD; catalyst: Glycerol-3-phosphate dehydrogenase [NAD(+)], cytoplasmic (Gpd1)
2. Octanoyl-CoA + Glycerol 3-phosphate => Coenzyme A + LysoPA(8:0/0:0); catalyst: Glycerol-3-phosphate acyltransferase (Gpam)
3. LysoPA(8:0/0:0) + Octanoyl-CoA => Coenzyme A + PA(8:0/8:0); catalyst: 1-Acyl-sn-glycerol-3-phosphate acyltransferase epsilon

## Proteins
Glycerol-3-phosphate dehydrogenase [NAD(+)], cytoplasmic (Gpd1, P13707); Glycerol-3-phosphate dehydrogenase [NAD(+)], cytoplasmic (Gpd1, Q5DTS5); 1-Acyl-sn-glycerol-3-phosphate acyltransferase epsilon (Agpat5, Q9D1E8); 1-acyl-sn-glycerol-3-phosphate acyltransferase epsilon (Agpat5, Q8CGN6); Phosphatidate cytidylyltransferase 2 (Cds2, Q99L43); Phosphatidate cytidylyltransferase 2 (Cds2, Q6NSU1); CDP-diacylglycerol--glycerol-3-phosphate 3-phosphatidyltransferase, mitochondrial (Pgs1, Q8BHF7); CDP-diacylglycerol--glycerol-3-phosphate 3-phosphatidyltransferase, mitochondrial (Pgs1, Q8R4R7); Phosphatidylglycerophosphatase and protein-tyrosine phosphatase 1 (Ptpmt1, Q66GT5); Phosphatidylglycerophosphatase and protein-tyrosine phosphatase 1 (Ptpmt1, Q9D622); Glycerol-3-phosphate acyltransferase; Cardiolipin synthase

## Genes in the diagram
Gpam, Crls1

## Metabolites
Coenzyme A; Cytidine monophosphate; Cytidine triphosphate; Dihydroxyacetone phosphate; Glycerol 3-phosphate; Hydrogen Ion; LysoPA(8:0/0:0); NAD; NADH; Octanoyl-CoA; PA(8:0/8:0); PG(16:0/16:0); Phosphate; Pyrophosphate; Water

## References
PMID 3027100, PMID 3755721, PMID 3015943, PMID 1721057, PMID 16682971, PMID 16141072